Purine catabolism in Helicobacter pylori Puno120
Subsystem of AGORA2 Helicobacter pylori Puno120, a genome-scale metabolic model of Helicobacter pylori Puno120, version 2.01. It holds 10 reactions and 12 genes.
Reactions are grouped by the subsystem they have in other AGORA2 strains.

1. 5-Hydroxyisourate amidohydrolase (5HISAH)
   5-Hydroxyisourate + H2O <-> 5-Hydroxy-2-oxo-4-ureido-2,5-dihydro-1H-imidazole-5-carboxylate + H+  (cytoplasm)
   Genes: WP_000406744.1 or HPPN120_RS01300 or HPPN120_RS02755 or WP_000924937.1

2. Purine nucleoside:orthophosphate ribosyltransferase (PNSDOPRT)
   Nebularine + phosphate <-> Purine + alpha-D-Ribose 1-phosphate  (cytoplasm)
   Genes: WP_000187688.1 or WP_000725412.1 or WP_000922942.1

3. Purine-Nucleoside Phosphorylase (Guanosine) (PUNP3), EC 2.4.2.1, 2.4.2.15
   Guanosine + phosphate <-> Guanine + alpha-D-Ribose 1-phosphate  (cytoplasm)
   Genes: HPPN120_RS05540 or WP_000922942.1 or WP_000187688.1 or WP_000725412.1 or WP_000404039.1

4. Purine-Nucleoside Phosphorylase (Deoxyguanosine) (PUNP4), EC 2.4.2.1, 2.4.2.4
   Deoxyguanosine + phosphate <-> 2-Deoxy-D-ribose 1-phosphate + Guanine  (cytoplasm)
   Genes: HPPN120_RS05540 or WP_000187688.1 or WP_000725412.1 or WP_000922942.1

5. Purine-Nucleoside Phosphorylase (Deoxyadenosine) (PUNP2), EC 2.4.2.1
   2-deoxyadenosine + phosphate <-> 2-Deoxy-D-ribose 1-phosphate + Adenine  (cytoplasm)
   Genes: HPPN120_RS05540 or WP_000922942.1 or WP_000725412.1 or WP_000187688.1

6. Purine-Nucleoside Phosphorylase (Deoxyinosine) (PUNP6), EC 2.4.2.1, 2.4.2.4
   Deoxyinosine + phosphate <-> 2-Deoxy-D-ribose 1-phosphate + Hypoxanthine  (cytoplasm)
   Genes: HPPN120_RS05540 or WP_000922942.1 or WP_000725412.1 or WP_000187688.1

7. Purine-Nucleoside Phosphorylase (Inosine) (PUNP5), EC 2.4.2.1, 2.4.2.15
   Inosine + phosphate <-> Hypoxanthine + alpha-D-Ribose 1-phosphate  (cytoplasm)
   Genes: HPPN120_RS05540 or WP_000922942.1 or WP_000725412.1 or WP_000187688.1 or WP_000404039.1

8. 5-Ureido-4-imidazole carboxylate hydrolase (UICH)
   5-Ureido-4-imidazole carboxylate + H2O + 2 H+ <-> 4-Amino-5-imidazolecarboxylic acid + CO2 + Ammonium  (cytoplasm)
   Genes: WP_000827215.1 or HPPN120_RS00235

9. Ureidoglycine aminohydrolase (URDGLYAH), EC 3.5.3.26
   H2O + Ureidoglycine <-> Ammonium + (-)-Ureidoglycolate  (cytoplasm)
   Genes: WP_000827215.1 or HPPN120_RS00235

10. Xanthine phosphoribosyltransferase, reversible (XPPTr), EC 2.4.2.22, 2.4.2.8
   Diphosphate + Xanthosine 5-phosphate <-> 5-Phospho-alpha-D-ribose 1-diphosphate + Xanthine  (cytoplasm)
   Genes: HPPN120_RS03470